C_symbiosum (DriesClose/Validation-PaRMMoSaHN): chitin derivatives degradation
Organism: an organism or community that the file does not name
5 reactions and 4 genes.

1. N-Acetyl-D-glucosamine-6-phosphate amidohydrolase (rxn01484_c0), EC 3.5.1.25, 3.5.1.80
   H2O + N-Acetyl-D-glucosamine 6-phosphate -> Acetate + D-Glucosamine phosphate  (cytosol)
   Genes: NOEMGP_12120

2. N-Acetyl-D-galactosamine 6-phosphate amidohydrolase (rxn03504_c0), EC 3.5.1.25, 3.5.1.80
   H2O + N-Acetyl-D-galactosamine 6-phosphate <-> Acetate + D-Galactosamine 6-phosphate  (cytosol)
   Genes: NOEMGP_12120

3. D-glucosamine-6-phosphate aminohydrolase (ketol isomerizing) (rxn00552_c0), EC 3.5.99.6, 5.3.1.10
   H2O + D-Glucosamine phosphate -> NH3 + D-fructose-6-phosphate  (cytosol)
   Genes: NOEMGP_07645 or NOEMGP_12665

4. D-glucosamine-6-phosphate aminohydrolase (ketol isomerizing) (rxn15061_c0), EC 3.5.99.6, 5.3.1.10
   H2O + D-Glucosamine phosphate -> NH3 + 6-O-phosphonato-beta-D-fructofuranose  (cytosol)
   Genes: NOEMGP_07645 or NOEMGP_12665

5. N-Acetyl-D-glucosamine 1-phosphate 1,6-phosphomutase (rxn01505_c0), EC 5.4.2.3, 2.7.5.2
   N-Acetyl-D-glucosamine 6-phosphate <-> N-Acetyl-D-glucosamine1-phosphate  (cytosol)
   Genes: NOEMGP_10765